One carbon pool by folate in Chlamydia pneumoniae AR39
Subsystem of Chlamydophila pneumoniae AR39 (ModelSEED/ProjectNotebooks), a genome-scale metabolic model of Chlamydia pneumoniae AR39. It holds 7 reactions and 4 genes.
The model file names no subsystems; reactions are grouped by the subsystem or pathway that their identifiers have in BiGG, VMH, KEGG or MetaCyc, so a group may be only a fragment of its pathway.

- ATP + Tetrahydrofolate + Formate <-> ADP + 10-Formyltetrahydrofolate + Phosphate in the cytosol. Formate:tetrahydrofolate ligase (ADP-forming) (EC 6.3.4.3), encoded by GAP.
- H2O + 5-10-Methenyltetrahydrofolate <-> 10-Formyltetrahydrofolate + H+ in the cytosol. 5,10-Methenyltetrahydrofolate 5-hydrolase(decyclizing) (EC 3.5.4.9), encoded by peg_413.
- ATP + 5-Formyltetrahydrofolate -> ADP + Phosphate + 5-10-Methenyltetrahydrofolate in the cytosol. 5-Formyltetrahydrofolate cyclo-ligase (ADP-forming) (EC 6.3.3.2), encoded by peg_1067.
- 5-10-Methylenetetrahydrofolate + NADP <-> NADPH + 5-10-Methenyltetrahydrofolate in the cytosol. 5,10-methylenetetrahydrofolate:NADP+ oxidoreductase (EC 1.5.1.5), encoded by peg_413.
- NADP + Tetrahydrofolate <-> NADPH + Dihydrofolate + H+ in the cytosol. 5,6,7,8-Tetrahydrofolate:NADP+ oxidoreductase (EC 1.5.1.3), encoded by peg_1072.
- NADP + Dihydrofolate <-> NADPH + Folate + H+ in the cytosol. Dihydrofolate:NADP+ oxidoreductase (EC 1.5.1.3), encoded by peg_1072.
- NAD + 5-Methyltetrahydrofolate <-> NADH + 5-10-Methylenetetrahydrofolate + H+ in the cytosol. 5-methyltetrahydrofolate:NAD+ oxidoreductase (EC 1.5.1.20), encoded by GAP.